GCA_025148125.1 (dienerlab/2026_strain_course): pentose phosphate pathway (non-oxidative branch) II
Organism: an organism or community that the file does not name
8 reactions and 7 genes.

1. diphosphate:D-fructose-6-phosphate 1-phosphotransferase, EC 2.7.1.90
   PPi + D-fructose-6-phosphate -> Phosphate + H+ + D-fructose-1,6-bisphosphate  (cytosol)
   Genes: CP102267_1_2242 or CP102267_1_309 or CP102267_1_4178 or CP102267_1_69 or CP102267_1_823
   KEGG R00764; MetaNetX MNXR106672

2. D-fructose-1,6-bisphosphate D-glyceraldehyde-3-phosphate-lyase (glycerone-phosphate-forming), EC 4.1.2.13
   D-fructose-1,6-bisphosphate <-> Glycerone-phosphate + Glyceraldehyde3-phosphate  (cytosol)
   Genes: CP102267_1_868
   KEGG R01068; MetaNetX MNXR99459

3. Sedoheptulose 1,7-bisphosphate D-glyceraldehyde-3-phosphate-lyase, EC 4.1.2.13
   Sedoheptulose 1,7-bisphosphate <-> Glycerone-phosphate + D-Erythrose4-phosphate  (cytosol)
   Genes: CP102267_1_868
   KEGG R01829; MetaNetX MNXR99461

4. D-Fructose 1-phosphate D-glyceraldehyde-3-phosphate-lyase, EC 4.1.2.13
   D-fructose-1-phosphate <-> Glycerone-phosphate + D-Glyceraldehyde  (cytosol)
   Genes: CP102267_1_868
   KEGG R02568; MetaNetX MNXR99460

5. beta-D-fructose-1,6-bisphosphate D-glyceraldehyde-3-phosphate-lyase (glycerone-phosphate-forming), EC 4.1.2.13
   1,6-di-O-phosphonato-beta-D-fructofuranose <-> Glycerone-phosphate + Glyceraldehyde3-phosphate  (cytosol)
   Genes: CP102267_1_868

6. D-Ribulose-5-phosphate 3-epimerase, EC 5.1.3.1
   D-Ribulose5-phosphate <-> D-Xylulose5-phosphate  (cytosol)
   Genes: CP102267_1_3305
   KEGG R01529; MetaNetX MNXR104083

7. diphosphate:beta-D-fructose-6-phosphate 1-phosphotransferase, EC 2.7.1.90
   PPi + 6-O-phosphonato-beta-D-fructofuranose -> Phosphate + H+ + 1,6-di-O-phosphonato-beta-D-fructofuranose  (cytosol)
   Genes: CP102267_1_2242 or CP102267_1_309 or CP102267_1_4178 or CP102267_1_69 or CP102267_1_823

8. Ribulose Phosphate 3 Epimerase, EC 5.1.3.1
   L-ribulose-5-phosphate <-> L-Xylulose 5-phosphate  (cytosol)
   Genes: CP102267_1_3305